Pathway: Amino sugar and nucleotide sugar metabolism - Mesomycoplasma hyorhinis SK76
KEGG pathway mhs00520
Organism: Mesomycoplasma hyorhinis SK76 (Prokaryotes > Bacteria > Mycoplasmatota > Mesomycoplasma)
Projected from a reference pathway through KEGG orthologs, so not all of it need apply to this organism.
Class: Metabolism > Glycan biosynthesis and metabolism

[Reactions]
alpha-D-Glucose => alpha-D-Glucose 6-phosphate. ATP + alpha-D-Glucose <=> ADP + alpha-D-Glucose 6-phosphate (R01786, EC 2.7.1.2). Catalysed by glucokinase: MOS_190.
D-Fructose 6-phosphate <=> D-Mannose 6-phosphate. D-Mannose 6-phosphate <=> D-Fructose 6-phosphate (R00772, EC 5.3.1.8). Catalysed by mannose-6-phosphate isomerase: MOS_580.
D-Glucosamine 6-phosphate => D-Fructose 6-phosphate. D-Glucosamine 6-phosphate + H2O <=> D-Fructose 6-phosphate + Ammonia (R00765, EC 3.5.99.6). Catalysed by glucosamine-6-phosphate deaminase: MOS_663.
alpha-D-Glucose 6-phosphate <=> beta-D-Fructose 6-phosphate (R02740, EC 5.3.1.9). Catalysed by glucose-6-phosphate isomerase: MOS_683, MOS_684.
alpha-D-Glucose 6-phosphate <=> D-Fructose 6-phosphate (R13199, EC 5.3.1.9). Catalysed by glucose-6-phosphate isomerase: MOS_683, MOS_684.
